A KEGG organism pathway
Organism: Mycoplasmoides genitalium M2288 (Prokaryotes > Bacteria > Mycoplasmatota > Mycoplasmoides)
Projected from a reference pathway through KEGG orthologs, so not all of it need apply to this organism.

## Genes
  CM5_01625: hypothetical protein [K12257]
  secG (CM5_00580): preprotein translocase subunit SecG [K03075]
  secY (CM5_00970): preprotein translocase subunit SecY [K03076]
  CM5_02675: inner membrane protein translocase component YidC [K03217]
  secA (CM5_00420): preprotein translocase subunit SecA [K03070; EC 7.4.2.8]
  CM5_01755: signal recognition particle-docking protein FtsY [K03110]
  CM5_00250: signal recognition particle protein [K03106; EC 3.6.5.4]

The pathway described above: Bacterial secretion system - Mycoplasmoides genitalium M2288
KEGG pathway mgu03070
Class: Environmental Information Processing > Membrane transport
